Lactobacillus amylophilus DSM 20533 = JCM 1125 (Tjmoutinho/Lactobacillus): Glycerophospholipid metabolism
Organism: Amylolactobacillus amylophilus DSM 20533 = JCM 1125
9 reactions and 7 genes.
The model file names no subsystems; reactions are grouped by the subsystem or pathway that their identifiers have in BiGG, VMH, KEGG or MetaCyc, so a group may be only a fragment of its pathway.

1. sn-Glycero-3-phosphocholine glycerophosphohydrolase, EC 3.1.4.2, 3.1.4.46
   H2O + Glycerophosphocholine => H+ + Glycerol-3-phosphate + Choline  (cytosol)
   Genes: 1423721_._4_._peg_._863

2. sn-Glycerol-3-phosphate:oxygen 2-oxidoreductase, EC 1.1.3.21
   O2 + Glycerol-3-phosphate => H2O2 + Glycerone-phosphate  (cytosol)
   Genes: 1423721_._4_._peg_._1495

3. sn-Glycerol-3-phosphate:NADP+ 2-oxidoreductase, EC 1.1.1.94
   NADP + Glycerol-3-phosphate <=> NADPH + H+ + Glycerone-phosphate  (cytosol)
   Genes: 1423721_._4_._peg_._365 or 1423721_._4_._peg_._365

4. sn-Glycerol-3-phosphate:NAD+ 2-oxidoreductase, EC 1.1.1.8, 1.1.1.94
   NAD + Glycerol-3-phosphate <=> NADH + H+ + Glycerone-phosphate  (cytosol)
   Genes: 1423721_._4_._peg_._365 or 1423721_._4_._peg_._365

5. sn-Glycero-3-phosphoethanolamine glycerophosphohydrolase, EC 3.1.4.2, 3.1.4.46
   H2O + Glycerophosphoethanolamine <=> H+ + Glycerol-3-phosphate + Aminoethanol  (cytosol)
   Genes: 1423721_._4_._peg_._863

6. CTP:sn-glycerol-3-phosphate cytidylyltransferase, EC 2.7.7.39
   CTP + Glycerol-3-phosphate <=> PPi + CDPglycerol  (cytosol)
   Genes: 1423721_._4_._peg_._1216

7. ethanolamine ammonia-lyase (acetaldehyde-forming), EC 4.3.1.7
   Aminoethanol <=> NH3 + Acetaldehyde  (cytosol)
   Genes: 1423721_._4_._peg_._126

8. ATP:choline phosphotransferase, EC 2.7.1.32
   ATP + Choline <=> ADP + H+ + Phosphocholine  (cytosol)
   Genes: 1423721_._4_._peg_._657

9. CTP:ethanolamine-phosphate cytidylyltransferase, EC 2.7.7.14
   CTP + Phosphoethanolamine <=> PPi + CDPethanolamine  (cytosol)
   Genes: 1423721_._4_._peg_._1254

Genes: 1423721_._4_._peg_._126, 1423721_._4_._peg_._1495, 1423721_._4_._peg_._365, 1423721_._4_._peg_._863, 1423721_._4_._peg_._1254, 1423721_._4_._peg_._657, 1423721_._4_._peg_._1216